Mus musculus (alejandrocs98/masters-thesis): Keratan sulfate synthesis
Organism: Mus musculus
22 reactions and 19 genes.

1. Beta-N-acetylglucosaminylglycopeptide beta-1,4-galactosyltransferase, Golgi
   Core 4 + 2 Uridine-5'-Diphosphate-D-Galactose → 2 H+ + Keratan Sulfate Ii Biosynthesis, Precursor 1 + 2 Uridine Diphosphate  (Golgi)
   Genes: B4galt3 or B4galt2 or B4galt1 or B4galt5
   MetaNetX MNXR99810

2. Beta-galactoside alpha-2,3-sialyltransferase
   Cytidine-5'-Monophosphate-N-Acetyl-Beta-Neuraminate + Keratan Sulfate Ii Biosynthesis, Precursor 1 → Cytidine 5'-Monophosphate + H+ + Keratan Sulfate Ii Boisynthesis, Precursor 2  (Golgi)
   Genes: St3gal4 or St3gal1 or St3gal2
   MetaNetX MNXR104125

3. N-acetyllactosaminide beta-1,3-N-acetylglucosaminyltransferase, Golgi apparatus
   Keratan Sulfate Ii Boisynthesis, Precursor 2 + Uridine-5'-Diphosphate-N-Acetyl-Alpha-D-Glucosamine → H+ + Keratan Sulfate Ii Biosynthesis, Precursor 3 + Uridine Diphosphate  (Golgi)
   Genes: B3gnt4 or B3gnt2 or B4gat1 or Qtgal or B3gnt8 or B3gnt7 or B3gnt3
   MetaNetX MNXR95512

4. Beta-N-acetylglucosaminylglycopeptide beta-1,4-galactosyltransferase, Golgi
   Keratan Sulfate Ii Biosynthesis, Precursor 3 + Uridine-5'-Diphosphate-D-Galactose → H+ + Keratan Sulfate Ii Biosynthesis, Precursor 4 + Uridine Diphosphate  (Golgi)
   Genes: B4galt5 or B4galt2 or B4galt3 or B4galt1
   MetaNetX MNXR99811

5. N-acetyllactosaminide beta-1,3-N-acetylglucosaminyltransferase, Golgi apparatus
   Keratan Sulfate Ii Biosynthesis, Precursor 4 + Uridine-5'-Diphosphate-N-Acetyl-Alpha-D-Glucosamine → H+ + Keratan Sulfate Ii Biosynthesis, Precursor 5 + Uridine Diphosphate  (Golgi)
   Genes: B3gnt2 or B4gat1 or B3gnt8 or B3gnt7 or Qtgal or B3gnt4 or B3gnt3
   MetaNetX MNXR95513

6. Galactose/N-acetylglucosamine 6-O-sulfotransferase, Golgi apparatus
   Keratan Sulfate Ii Biosynthesis, Precursor 5 + 3'-Phosphoadenylyl Sulfate → H+ + Keratan Sulfate Ii Biosynthesis, Precursor 6 + Adenosine 3,5-Bismonophosphate  (Golgi)
   Genes: Chst5 or Chst2 or Chst4
   MetaNetX MNXR104190

7. Beta-N-acetylglucosaminylglycopeptide beta-1,4-galactosyltransferase, Golgi
   Keratan Sulfate Ii Biosynthesis, Precursor 6 + Uridine-5'-Diphosphate-D-Galactose → H+ + Keratan Sulfate Ii Biosynthesis, Precursor 7 + Uridine Diphosphate  (Golgi)
   Genes: B4galt3 or B4galt1 or B4galt2 or B4galt5
   MetaNetX MNXR99812

8. N-acetyllactosaminide beta-1,3-N-acetylglucosaminyltransferase, Golgi apparatus
   Keratan Sulfate Ii Biosynthesis, Precursor 7 + Uridine-5'-Diphosphate-N-Acetyl-Alpha-D-Glucosamine → H+ + Keratan Sulfate Ii Biosynthesis, Precursor 8 + Uridine Diphosphate  (Golgi)
   Genes: B3gnt2 or B4gat1 or B3gnt8 or B3gnt7 or Qtgal or B3gnt4 or B3gnt3
   MetaNetX MNXR95514

9. Galactose/N-acetylglucosamine 6-O-sulfotransferase, Golgi apparatus
   Keratan Sulfate Ii Biosynthesis, Precursor 8 + 3'-Phosphoadenylyl Sulfate → H+ + Keratan Sulfate Ii Biosynthesis, Precursor 9 + Adenosine 3,5-Bismonophosphate  (Golgi)
   Genes: Chst5 or Chst2 or Chst4
   MetaNetX MNXR104191

10. Beta-N-acetylglucosaminylglycopeptide beta-1,4-galactosyltransferase, Golgi
   Keratan Sulfate Ii Biosynthesis, Precursor 9 + Uridine-5'-Diphosphate-D-Galactose → H+ + Keratan Sulfate Ii Biosynthesis, Precursor 10 + Uridine Diphosphate  (Golgi)
   Genes: B4galt3 or B4galt1 or B4galt2 or B4galt5
   MetaNetX MNXR99813

11. Galactose/N-acetylglucosamine 6-O-sulfotransferase, Golgi apparatus
   Keratan Sulfate Ii Biosynthesis, Precursor 10 + 3'-Phosphoadenylyl Sulfate → H+ + Keratan Sulfate Ii (Core 4-Linked) + Adenosine 3,5-Bismonophosphate  (Golgi)
   Genes: Chst1 or Chst3
   MetaNetX MNXR104192

12. Beta-galactoside alpha-2,3-sialyltransferase (core 2)
   Cytidine-5'-Monophosphate-N-Acetyl-Beta-Neuraminate + Core 2 → Cytidine 5'-Monophosphate + H+ + Keratan Sulfate Ii Biosynthesis, Precursor 1  (Golgi)
   Genes: St3gal4 or St3gal1 or St3gal2
   MetaNetX MNXR104123

13. Beta-N-acetylglucosaminylglycopeptide beta-1,4-galactosyltransferase, Golgi
   Keratan Sulfate Ii Biosynthesis, Precursor 1 + Uridine-5'-Diphosphate-D-Galactose → H+ + Keratan Sulfate Ii Biosynthesis, Precursor 2 + Uridine Diphosphate  (Golgi)
   Genes: B4galt3 or B4galt1 or B4galt2 or B4galt5
   MetaNetX MNXR99814

14. N-acetyllactosaminide beta-1,3-N-acetylglucosaminyltransferase, Golgi apparatus
   Keratan Sulfate Ii Biosynthesis, Precursor 2 + Uridine-5'-Diphosphate-N-Acetyl-Alpha-D-Glucosamine → H+ + Keratan Sulfate Ii Biosynthesis, Precursor 3 + Uridine Diphosphate  (Golgi)
   Genes: B4gat1 or B3gnt2 or B3gnt7 or B3gnt8 or Qtgal or B3gnt3 or B3gnt4
   MetaNetX MNXR95515

15. Beta-N-acetylglucosaminylglycopeptide beta-1,4-galactosyltransferase, Golgi
   Keratan Sulfate Ii Biosynthesis, Precursor 3 + Uridine-5'-Diphosphate-D-Galactose → H+ + Keratan Sulfate Ii Biosynthesis, Precursor 4 + Uridine Diphosphate  (Golgi)
   Genes: B4galt3 or B4galt1 or B4galt2 or B4galt5
   MetaNetX MNXR99815

16. N-acetyllactosaminide beta-1,3-N-acetylglucosaminyltransferase, Golgi apparatus
   Keratan Sulfate Ii Biosynthesis, Precursor 4 + Uridine-5'-Diphosphate-N-Acetyl-Alpha-D-Glucosamine → H+ + Keratan Sulfate Ii Biosynthesis, Precursor 5 + Uridine Diphosphate  (Golgi)
   Genes: B3gnt4 or B3gnt8 or B4gat1 or Qtgal or B3gnt7 or B3gnt3 or B3gnt2
   MetaNetX MNXR95516

17. Galactose/N-acetylglucosamine 6-O-sulfotransferase, Golgi apparatus
   Keratan Sulfate Ii Biosynthesis, Precursor 5 + 3'-Phosphoadenylyl Sulfate → H+ + Keratan Sulfate Ii Biosynthesis, Precursor 6 + Adenosine 3,5-Bismonophosphate  (Golgi)
   Genes: Chst5 or Chst2 or Chst4
   MetaNetX MNXR104194

18. Beta-N-acetylglucosaminylglycopeptide beta-1,4-galactosyltransferase, Golgi
   Keratan Sulfate Ii Biosynthesis, Precursor 6 + Uridine-5'-Diphosphate-D-Galactose → H+ + Keratan Sulfate Ii Biosynthesis, Precursor 7 + Uridine Diphosphate  (Golgi)
   Genes: B4galt3 or B4galt1 or B4galt2 or B4galt5
   MetaNetX MNXR99816

19. N-acetyllactosaminide beta-1,3-N-acetylglucosaminyltransferase, Golgi apparatus
   Keratan Sulfate Ii Biosynthesis, Precursor 7 + Uridine-5'-Diphosphate-N-Acetyl-Alpha-D-Glucosamine → H+ + Keratan Sulfate Ii Biosynthesis, Precursor 8 + Uridine Diphosphate  (Golgi)
   Genes: B3gnt3 or B4gat1 or B3gnt8 or B3gnt2 or B3gnt4 or B3gnt7 or Qtgal
   MetaNetX MNXR95517

20. Galactose/N-acetylglucosamine 6-O-sulfotransferase, Golgi apparatus
   Keratan Sulfate Ii Biosynthesis, Precursor 8 + 3'-Phosphoadenylyl Sulfate → H+ + Keratan Sulfate Ii Biosynthesis, Precursor 9 + Adenosine 3,5-Bismonophosphate  (Golgi)
   Genes: Chst5 or Chst2 or Chst4
   MetaNetX MNXR104201

21. Beta-N-acetylglucosaminylglycopeptide beta-1,4-galactosyltransferase, Golgi
   Keratan Sulfate Ii Biosynthesis, Precursor 9 + Uridine-5'-Diphosphate-D-Galactose → H+ + Keratan Sulfate Ii Biosynthesis, Precursor 10 + Uridine Diphosphate  (Golgi)
   Genes: B4galt5 or B4galt1 or B4galt2 or B4galt3
   MetaNetX MNXR99817

22. Galactose/N-acetylglucosamine 6-O-sulfotransferase, Golgi apparatus
   Keratan Sulfate Ii Biosynthesis, Precursor 10 + 3'-Phosphoadenylyl Sulfate → H+ + Keratan Sulfate Ii (Core 2-Linked) + Adenosine 3,5-Bismonophosphate  (Golgi)
   Genes: Chst1 or Chst3
   MetaNetX MNXR104202